Arginine and proline metabolism in Toxoplasma gondii ME49
Subsystem of model_Tgondii_sampler (BioSystemsUM/merlinv4_paper), a genome-scale metabolic model of Toxoplasma gondii ME49. It holds 18 reactions and 17 genes.

1. N-Acetylputrescine + H2O + Oxygen <=> N4-Acetylaminobutanal + Ammonia + Hydrogen peroxide, EC 1.4.3.4
   H2O + Oxygen + N-Acetylputrescine <=> N4-Acetylaminobutanal + Ammonia + Hydrogen peroxide  (inside)
   Genes: LSD1 [TGME49_242415]
   KEGG R04025

2. N4-Acetylaminobutanal + NAD+ + H2O <=> 4-Acetamidobutanoate + NADH + H+, EC 1.2.1.3
   H2O + N4-Acetylaminobutanal + NAD+ <=> H+ + 4-Acetamidobutanoate + NADH  (inside)
   Genes: TGME49_288450 or TGME49_264000
   KEGG R05050

3. L-Arginine + Oxygen + NADPH + H+ <=> N(omega)-Hydroxyarginine + NADP+ + H2O, EC 1.14.13.39
   L-Arginine + Oxygen + H+ + NADPH <=> H2O + N(omega)-Hydroxyarginine + NADP+  (inside)
   Genes: TGME49_259920
   KEGG R00558

4. NADPH + 2 N(omega)-Hydroxyarginine + 2 Oxygen + H+ <=> NADP+ + 2 Nitric oxide + 2 L-Citrulline + 2 H2O, EC 1.14.13.39
   2 Oxygen + H+ + 2 N(omega)-Hydroxyarginine + NADPH <=> 2 H2O + NADP+ + 2 Nitric oxide + 2 L-Citrulline  (inside)
   Genes: TGME49_259920
   KEGG R00111

5. Putrescine + Oxygen + H2O <=> 4-Aminobutyraldehyde + Ammonia + Hydrogen peroxide, EC 1.4.3.10, 1.4.3.22
   H2O + Oxygen + Putrescine <=> Ammonia + 4-Aminobutyraldehyde + Hydrogen peroxide  (inside)
   Genes: TGME49_286782
   KEGG R01151

6. 4-Aminobutyraldehyde + NAD+ + H2O <=> 4-Aminobutanoate + NADH + H+, EC 1.2.1.19, 1.2.1.3
   H2O + NAD+ + 4-Aminobutyraldehyde <=> H+ + NADH + 4-Aminobutanoate  (inside)
   Genes: TGME49_288450 or TGME49_264000
   KEGG R02549

7. 4-Aminobutyraldehyde + NADP+ + H2O <=> 4-Aminobutanoate + NADPH + H+, EC 1.2.1.3
   H2O + NADP+ + 4-Aminobutyraldehyde <=> H+ + NADPH + 4-Aminobutanoate  (inside)
   Genes: TGME49_264000 or TGME49_288450
   KEGG R01986

8. Homocarnosine + H2O <=> 4-Aminobutanoate + L-Histidine, EC 3.4.13.18, 3.4.13.20
   Homocarnosine + H2O <=> L-Histidine + 4-Aminobutanoate  (inside)
   Genes: TGME49_213060
   KEGG R01992

9. L-Proline + 2-Oxoglutarate + Oxygen <=> Hydroxyproline + Succinate + CO2, EC 1.14.11.57, 1.14.11.2
   Oxygen + L-Proline + 2-Oxoglutarate <=> Succinate + CO2 + Hydroxyproline  (inside)
   Genes: TGME49_221270 or TGME49_290920
   KEGG R01252

10. Hydroxyproline + NAD+ <=> L-1-Pyrroline-3-hydroxy-5-carboxylate + NADH + H+, EC 1.5.1.2
   NAD+ + Hydroxyproline <=> H+ + L-1-Pyrroline-3-hydroxy-5-carboxylate + NADH  (inside)
   Genes: TGME49_236070 or TGME49_271610
   KEGG R03291

11. Hydroxyproline + NADP+ <=> L-1-Pyrroline-3-hydroxy-5-carboxylate + NADPH + H+, EC 1.5.1.2
   NADP+ + Hydroxyproline <=> H+ + L-1-Pyrroline-3-hydroxy-5-carboxylate + NADPH  (inside)
   Genes: TGME49_236070 or TGME49_271610
   KEGG R03293

12. L-Ornithine + 2-Oxoglutarate <=> L-Glutamate 5-semialdehyde + L-Glutamate, EC 2.6.1.13
   L-Ornithine + 2-Oxoglutarate <=> L-Glutamate + L-Glutamate 5-semialdehyde  (inside)
   Genes: TGME49_269110
   KEGG R00667

13. ATP + L-Glutamate <=> ADP + L-Glutamyl 5-phosphate, EC 2.7.2.11
   L-Glutamate + ATP <=> L-Glutamyl 5-phosphate + ADP  (inside)
   Genes: TGME49_265010
   KEGG R00239

14. L-Glutamate 5-semialdehyde + Orthophosphate + NADP+ <=> L-Glutamyl 5-phosphate + NADPH + H+, EC 1.2.1.41
   L-Glutamate 5-semialdehyde + NADP+ + Orthophosphate <=> H+ + L-Glutamyl 5-phosphate + NADPH  (inside)
   Genes: TGME49_270550
   KEGG R03313

15. L-erythro-4-Hydroxyglutamate + 2-Oxoglutarate <=> (4R)-4-Hydroxy-2-oxoglutarate + L-Glutamate, EC 2.6.1.23, 2.6.1.1
   L-erythro-4-Hydroxyglutamate + 2-Oxoglutarate <=> L-Glutamate + (4R)-4-Hydroxy-2-oxoglutarate  (inside)
   Genes: TGME49_248600 or TGME49_314295
   KEGG R05052

16. L-Proline + NADP+ <=> (S)-1-Pyrroline-5-carboxylate + NADPH + H+, EC 1.5.1.2
   NADP+ + L-Proline <=> H+ + NADPH + (S)-1-Pyrroline-5-carboxylate  (inside)
   Genes: TGME49_236070
   KEGG R01251

17. L-Proline + NAD+ <=> (S)-1-Pyrroline-5-carboxylate + NADH + H+, EC 1.5.1.2
   NAD+ + L-Proline <=> H+ + NADH + (S)-1-Pyrroline-5-carboxylate  (inside)
   Genes: TGME49_236070 or TGME49_271610
   KEGG R01248

18. ATP + L-Arginine <=> ADP + L-Arginine phosphate, EC 2.7.3.3
   L-Arginine + ATP <=> ADP + L-Arginine phosphate  (inside)
   Genes: TGME49_231605 or TGME49_231610
   KEGG R00554

Genes: LSD1, TGME49_270550, TGME49_259920, TGME49_286782, TGME49_288450, TGME49_264000, TGME49_221270, TGME49_290920, TGME49_213060, TGME49_269110, TGME49_236070, TGME49_271610, TGME49_265010, TGME49_231605, TGME49_231610, TGME49_248600, TGME49_314295